One subsystem of AGORA2 Klebsiella pneumoniae UHKPC23, a genome-scale metabolic model of Klebsiella pneumoniae UHKPC23, version 2.01: 48 reactions and 101 genes.
Reactions are grouped by the subsystem they have in other AGORA2 strains.

1. 1-Pyrroline-4-hydroxy-2-carboxylate aminohydrolase (decyclizing), EC 3.5.4.22
   1-Pyrroline-4-hydroxy-2-carboxylate + Water + proton <-> 2,5-Dioxopentanoate + Ammonium  (cytoplasm)
   Genes: HK30_RS04150 or WP_004152032.1

2. trans-4-Hydroxy-L-proline 2-epimerase, EC 5.1.1.8
   trans-4-hydroxy-L-proline <-> cis-4-Hydroxy-D-proline  (cytoplasm)
   Genes: WP_002912648.1

3. 5-deoxyadenosine nuclosidase
   5-Deoxyadenosine + Water -> 5-deoxyribose + Adenine  (cytoplasm)

4. N-acetylornithine carbamoyltransferase, EC 2.1.3.9
   N(2)-acetyl-L-ornithine + Carbamoyl phosphate -> N-Acetyl-L-citrulline + hydrogenphosphate  (cytoplasm)
   Genes: WP_002893604.1 or HK30_RS14780 or WP_002895757.1 or WP_002893603.1 or WP_002916513.1 or WP_002895753.1 or WP_002913734.1 or HK30_RS14070

5. Trans-aconitate methyltransferase, EC 2.1.1.144
   trans-Aconitate + S-Adenosyl-L-methionine -> E-3-carboxy-2-pentenedioate 6-methyl ester + S-Adenosyl-L-homocysteine  (cytoplasm)
   Genes: HK30_RS09970 or WP_004151628.1

6. S-Adenosyl-L-methionine:[myelin-basic-protein]-arginine N-omega methyltransferase
   S-Adenosyl-L-methionine + [Myeline basic protein] L-arginine <-> S-Adenosyl-L-homocysteine + proton + [Myeline basic protein] N(omega)-methyl-L-arginine  (cytoplasm)
   Genes: WP_002894756.1 or WP_004151753.1

7. acetylornithine transaminase, EC 2.6.1.11
   N(2)-acetyl-L-ornithine + 2-Oxoglutarate <-> 2-acetamido-5-oxopentanoate + L-glutamate  (cytoplasm)
   Genes: 1284788.3.3009_7.peg

8. glutamate 5-kinase, EC 2.7.2.11
   ATP + L-glutamate -> ADP + L-Glutamate 5-phosphate  (cytoplasm)
   Genes: 1284788.3.3189.peg

9. Glutamate-5-semialdehyde dehydrogenase, reversible, EC 1.2.1.41
   L-Glutamate 5-phosphate + proton + Nicotinamide adenine dinucleotide phosphate - reduced <-> L-Glutamate 5-semialdehyde + Nicotinamide adenine dinucleotide phosphate + hydrogenphosphate  (cytoplasm)
   Genes: 1284788.3.3188.peg

10. ornithine transacetylase, EC 2.3.1.35
   N(2)-acetyl-L-ornithine + L-glutamate <-> N-acetyl-L-glutamate(2-) + Ornithine  (cytoplasm)
   Genes: 1284788.3.3010_17.peg or 1284788.3.3444_17.peg

11. acetylglutamate kinase, EC 2.7.2.8
   N-acetyl-L-glutamate(2-) + ATP -> N-acetyl-L-gamma-glutamyl phosphate(3-) + ADP  (cytoplasm)
   Genes: HK30_RS11685 or WP_002883014.1 or WP_002883014.1 or HK30_RS11685

12. L-Arginine:glycine amidinotransferase
   4-Aminobutanoate + L-arginine <-> 4-Guanidinobutanoate + Ornithine  (cytoplasm)
   Genes: WP_002887897.1 or HK30_RS25410 or HK30_RS11655 or WP_002913732.1 or HK30_RS14075

13. 4-Guanidinobutanoate amidinohydrolase
   4-Guanidinobutanoate + Water <-> 4-Aminobutanoate + Urea  (cytoplasm)
   Genes: WP_002920241.1 or HK30_RS18755 or WP_002894156.1 or HK30_RS16260 or HK30_RS23860

14. urease, EC 3.5.1.5
   Water + 2 proton + Urea -> Carbon dioxide + 2 Ammonium  (cytoplasm)
   Genes: (HK30_RS17685 and HK30_RS17690 and HK30_RS17680) or ((HK30_RS17665 or WP_002916877.1) and (HK30_RS17670 or WP_004150924.1) and (HK30_RS17695 or WP_002916869.1) and HK30_RS17675)

15. Adenosylmethionine Decarboxylase, EC 4.1.1.50
   S-Adenosyl-L-methionine + proton -> S-Adenosylmethioninamine + Carbon dioxide  (cytoplasm)
   Genes: HK30_RS26025

16. allophanate hydrolase, EC 3.5.1.54
   Allophanate + Water + 3 proton -> 2 Carbon dioxide + 2 Ammonium  (cytoplasm)
   Genes: HK30_RS12205 and HK30_RS12210

17. amidase, EC 3.5.1.4
   4-Guanidinobutanamide + Water -> 4-Guanidinobutanoate + Ammonium  (cytoplasm)
   Genes: HK30_RS06255 or HK30_RS24000

18. amidase, EC 3.5.1.4
   Water + 2-Phenylacetamide -> Ammonium + phenylacetate  (cytoplasm)
   Genes: HK30_RS06255 or HK30_RS24000

19. amidase, EC 3.5.1.4
   Acetamide + Water -> Acetate + Ammonium  (cytoplasm)
   Genes: HK30_RS24000 or HK30_RS06255

20. amidase, EC 3.5.1.4
   Acrylamide + Water -> acrylate + Ammonium  (cytoplasm)
   Genes: HK30_RS06255 or HK30_RS24000

21. arginine decarboxylase, EC 4.1.1.19
   L-arginine + proton -> agmatinium(2+) + Carbon dioxide  (cytoplasm)
   Genes: HK30_RS14875 or WP_002916576.1

22. agmatinase, EC 3.5.3.11
   agmatinium(2+) + Water -> Putrescine + Urea  (cytoplasm)
   Genes: WP_004151024.1 or WP_002916572.1 or HK30_RS14870

23. Spermidine:putrescine 4-aminobutyltransferase
   Putrescine + Spermidine <-> trimethylenediaminium + Homospermidine  (cytoplasm)
   Genes: HK30_RS11610

24. Putrescine:putrescine 4-aminobutyltransferase (ammonia-forming)
   2 Putrescine <-> Homospermidine + Ammonium  (cytoplasm)
   Genes: HK30_RS11610

25. Putrescine Transaminase, EC 2.6.1.29
   2-Oxoglutarate + Putrescine -> 4-Aminobutanal + L-glutamate  (cytoplasm)
   Genes: WP_004174227.1 or HK30_RS17500

26. Arginine racemase
   L-arginine <-> D-arginine  (cytoplasm)
   Genes: HK30_RS07400 or HK30_RS00290

27. Arginine succinyltransferase, EC 2.3.1.109
   L-arginine + Succinyl-CoA -> Coenzyme A + proton + N2-Succinyl-L-arginine  (cytoplasm)
   Genes: WP_002902981.1 or WP_002901491.1 or HK30_RS05495 or HK30_RS24945

28. Succinylarginine dihydrolase, EC 2.6.1.69
   2 Water + 2 proton + N2-Succinyl-L-arginine -> Carbon dioxide + 2 Ammonium + N2-Succinyl-L-ornithine  (cytoplasm)
   Genes: HK30_RS05485 or WP_002901534.1 or HK30_RS24955 or WP_002903055.1

29. Succinylornithine transaminase, EC 2.6.1.81
   2-Oxoglutarate + N2-Succinyl-L-ornithine -> L-glutamate + N2-Succinyl-L-glutamate 5-semialdehyde  (cytoplasm)
   Genes: HK30_RS05500 or HK30_RS24940

30. Succinylglutamic semialdehyde dehydrogenase, EC 1.2.1.71
   Water + Nicotinamide adenine dinucleotide + N2-Succinyl-L-glutamate 5-semialdehyde -> 2 proton + Nicotinamide adenine dinucleotide - reduced + N2-Succinyl-L-glutamate  (cytoplasm)
   Genes: HK30_RS24950 or HK30_RS05490

31. Succinylglutamate desuccinylase, EC 3.5.1.96
   Water + N2-Succinyl-L-glutamate -> L-glutamate + Succinate  (cytoplasm)
   Genes: HK30_RS24960 or HK30_RS05480 or WP_002901538.1 or WP_002903056.1 or HK30_RS24960 or HK30_RS05480 or WP_002901538.1 or WP_002903056.1

32. Creatinine iminohydrolase
   creatinine + Water + proton <-> N-Methylhydantoin + Ammonium  (cytoplasm)
   Genes: WP_002912441.1 or HK30_RS05210 or WP_002901778.1

33. L-Erythro-4-Hydroxyglutamate:2-Oxoglutarate Aminotransferase, EC 2.6.1.1
   2-Oxoglutarate + erythro-4-hydroxy-L-glutamate(1-) -> 4-hydroxy-2-oxoglutarate(2-) + L-glutamate  (cytoplasm)
   Genes: HK30_RS18130 or HK30_RS13600 or HK30_RS24665 or HK30_RS04510 or HK30_RS18125

34. 2-dehydro-3-deoxy-phosphogluconate aldolase, EC 4.1.2.14
   4-hydroxy-2-oxoglutarate(2-) <-> glyoxylate + Pyruvate  (cytoplasm)
   Genes: ((HK30_RS13205 or HK30_RS22325) and HK30_RS13205) or HK30_RS22325 or HK30_RS13205

35. gamma-glutamyl-gamma aminobutyric acid dehydrogenase, EC 1.2.1.-
   gamma-glutamyl-gamma-butyraldehyde + Water + Nicotinamide adenine dinucleotide phosphate <-> gamma-glutamyl-gamma aminobutyric acid + 2 proton + Nicotinamide adenine dinucleotide phosphate - reduced  (cytoplasm)
   Genes: HK30_RS21475 or HK30_RS12615 or WP_004884666.1 or HK30_RS16505 or WP_002913227.1 or WP_002920570.1

36. Gamma-glutamyl-gamma aminobutyric acid dehydrogenase, NAD, EC 1.2.1.-
   gamma-glutamyl-gamma-butyraldehyde + Water + Nicotinamide adenine dinucleotide <-> gamma-glutamyl-gamma aminobutyric acid + 2 proton + Nicotinamide adenine dinucleotide - reduced  (cytoplasm)
   Genes: HK30_RS21475 or HK30_RS12615 or WP_004884666.1 or HK30_RS16505 or WP_002913227.1 or WP_002920570.1

37. methylthioadenosine nucleosidase, EC 3.2.2.16
   5-Methylthioadenosine + Water -> 5-Methylthio-D-ribose + Adenine  (cytoplasm)
   Genes: HK30_RS21890 and HK30_RS21890

38. 5-methylthioribose kinase, EC 2.7.1.100
   5-Methylthio-D-ribose + ATP -> 5-Methylthio-5-deoxy-D-ribose 1-phosphate + ADP + proton  (cytoplasm)
   Genes: HK30_RS23830 or WP_004198308.1

39. 5-Methylthioribose-1-Phosphate Isomerase, EC 5.3.1.23
   5-Methylthio-5-deoxy-D-ribose 1-phosphate <-> 5-Methylthio-5-deoxy-D-ribulose 1-phosphate  (cytoplasm)
   Genes: HK30_RS23835

40. 5-Methylthio-5-Deoxy-D-Ribulose 1-Phosphate Dehydratase, EC 4.2.1.109
   5-Methylthio-5-deoxy-D-ribulose 1-phosphate -> 2,3-diketo-5-methylthio-1-phosphopentane + Water  (cytoplasm)
   Genes: HK30_RS23875

41. L-ProlineNADP+ 5-oxidoreductase, EC 1.5.1.2
   Nicotinamide adenine dinucleotide phosphate + L-proline <-> 1-Pyrroline-5-carboxylate + 2 proton + Nicotinamide adenine dinucleotide phosphate - reduced  (cytoplasm)
   Genes: HK30_RS03955 or WP_002890227.1

42. L-ProlineNAD+ 5-Oxidoreductase, EC 1.5.1.2, 1.5.99.8
   Nicotinamide adenine dinucleotide + L-proline -> 1-Pyrroline-5-carboxylate + 2 proton + Nicotinamide adenine dinucleotide - reduced  (cytoplasm)
   Genes: HK30_RS03955 or WP_002890227.1

43. Proline Dehydrogenase, EC 1.5.-.-, 1.5.99.8
   Flavin adenine dinucleotide oxidized + L-proline -> 1-Pyrroline-5-carboxylate + Flavin adenine dinucleotide reduced + proton  (cytoplasm)
   Genes: HK30_RS21595

44. Proline dehydrogenase (trans-4-Hydroxy-L-proline), EC 1.5.99.8
   trans-4-hydroxy-L-proline + Flavin adenine dinucleotide oxidized <-> L-1-Pyrroline-3-hydroxy-5-carboxylate + Flavin adenine dinucleotide reduced + proton  (cytoplasm)
   Genes: HK30_RS21595

45. Glutathionylspermidine amidase, EC 3.5.1.78
   Glutathionylspermidine + Water -> Reduced glutathione + Spermidine  (cytoplasm)
   Genes: HK30_RS17955 or HK30_RS18415

46. Glutathionylspermidine synthetase, EC 6.3.1.8
   ATP + Reduced glutathione + Spermidine -> ADP + Glutathionylspermidine + proton + hydrogenphosphate  (cytoplasm)
   Genes: HK30_RS17955

47. Spermidine acetyltransferase, EC 2.3.1.57
   Acetyl-CoA + Spermidine -> N(1)-acetylspermidinium(2+) + Coenzyme A + proton  (cytoplasm)
   Genes: WP_002903719.1 or HK30_RS06510

48. Spermidine acetyltransferase (N8), EC 2.3.1.57, 2.6.1.29
   Acetyl-CoA + Spermidine -> Coenzyme A + proton + N(8)-acetylspermidinium(2+)  (cytoplasm)
   Genes: WP_002903719.1 or HK30_RS06510

Subsystem: Arginine and proline metabolism